Carbon metabolism - Flammeovirga yaeyamensis
KEGG pathway fya01200
Organism: Flammeovirga yaeyamensis (Prokaryotes > Bacteria > Bacteroidota > Flammeovirga)
Derived from the reference map by orthology, which does not show that the pathway is active here.
Class: Pathway map

Carbon metabolism is the most basic aspect of life. This map presents an overall view of central carbon metabolism, where the number of carbons is shown for each compound denoted by a circle, excluding a cofactor (CoA, CoM, THF, or THMPT) that is replaced by an asterisk. The map contains carbon utilization pathways of glycolysis (map00010), pentose phosphate pathway (map00030), and citrate cycle (map00020), and six known carbon fixation pathways (map00710 and map00720) as well as some pathways of methane metabolism (map00680). The six carbon fixation pathways are: (1) reductive pentose phosphate cycle (Calvin cycle) in plants and cyanobacteria that perform oxygenic photosynthesis, (2) reductive citrate cycle in photosynthetic green sulfur bacteria and some chemolithoautotrophs, (3) 3-hydroxypropionate bi-cycle in photosynthetic green nonsulfur bacteria, two variants of 4-hydroxybutyrate pathways in Crenarchaeota called (4) hydroxypropionate-hydroxybutyrate cycle and (5) dicarboxylate-hydroxybutyrate cycle, and (6) reductive acetyl-CoA pathway in methanogenic bacteria.

## Glycolysis (Embden-Meyerhof pathway), glucose => pyruvate (module M00001, complete in this genome)
1. alpha-D-Glucose => alpha-D-Glucose 6-phosphate. ATP + alpha-D-Glucose <=> ADP + alpha-D-Glucose 6-phosphate (R01786, EC 2.7.1.2). Catalysed by glucokinase: KMW28_11530, KMW28_19480, KMW28_19490, KMW28_20680.
2. alpha-D-Glucose 6-phosphate <=> D-Fructose 6-phosphate (R13199, EC 5.3.1.9). Catalysed by glucose-6-phosphate isomerase: pgi (KMW28_07410); glucose-6-phosphate isomerase, archaeal: KMW28_20670, KMW28_20685.
3. D-Fructose 6-phosphate => D-Fructose 1,6-bisphosphate. ATP + D-Fructose 6-phosphate <=> ADP + D-Fructose 1,6-bisphosphate (R00756, EC 2.7.1.11). Catalysed by 6-phosphofructokinase 1: KMW28_16090, pfkA (KMW28_19665).
4. D-Fructose 1,6-bisphosphate <=> Glycerone phosphate + D-Glyceraldehyde 3-phosphate (R01068, EC 4.1.2.13). Catalysed by fructose-bisphosphate aldolase, class II: fbaA (KMW28_16025).
5. Glycerone phosphate <=> D-Glyceraldehyde 3-phosphate. D-Glyceraldehyde 3-phosphate <=> Glycerone phosphate (R01015, EC 5.3.1.1). Catalysed by triosephosphate isomerase (TIM): tpiA (KMW28_20040).
6. D-Glyceraldehyde 3-phosphate <=> 3-Phospho-D-glyceroyl phosphate. D-Glyceraldehyde 3-phosphate + Orthophosphate + NAD+ <=> 3-Phospho-D-glyceroyl phosphate + NADH + H+ (R01061, EC 1.2.1.12). Catalysed by glyceraldehyde 3-phosphate dehydrogenase (phosphorylating): gap (KMW28_12260).
7. 3-Phospho-D-glyceroyl phosphate <=> 3-Phospho-D-glycerate. ATP + 3-Phospho-D-glycerate <=> ADP + 3-Phospho-D-glyceroyl phosphate (R01512, EC 2.7.2.3). Catalysed by phosphoglycerate kinase: KMW28_05310.
8. 3-Phospho-D-glycerate <=> 2-Phospho-D-glycerate. 2-Phospho-D-glycerate <=> 3-Phospho-D-glycerate (R01518, EC 5.4.2.12). Catalysed by 2,3-bisphosphoglycerate-independent phosphoglycerate mutase: gpmI (KMW28_18505).
9. 2-Phospho-D-glycerate <=> Phosphoenolpyruvate. 2-Phospho-D-glycerate <=> Phosphoenolpyruvate + H2O (R00658, EC 4.2.1.11). Catalysed by enolase 1/2/3: eno (KMW28_04370), eno (KMW28_09040), eno (KMW28_09630).
10. Phosphoenolpyruvate => Pyruvate. ATP + Pyruvate <=> ADP + Phosphoenolpyruvate (R00200, EC 2.7.1.40). Catalysed by pyruvate kinase: pyk (KMW28_10710).

## Citrate cycle (TCA cycle, Krebs cycle) (module M00009, complete in this genome)
1. Acetyl-CoA + Oxaloacetate <=> Citrate. Citrate + CoA <=> Acetyl-CoA + H2O + Oxaloacetate (R00351, EC 2.3.3.1). Catalysed by citrate synthase: KMW28_10450.
2. Citrate => Isocitrate. Citrate <=> cis-Aconitate + H2O (R01325, EC 4.2.1.3). Catalysed by aconitate hydratase 2 / 2-methylisocitrate dehydratase: KMW28_26550. Then: Isocitrate <=> cis-Aconitate + H2O (R01900, EC 4.2.1.3). Catalysed by aconitate hydratase 2 / 2-methylisocitrate dehydratase: KMW28_26550. Alternatively: Citrate <=> Isocitrate (R01324, EC 4.2.1.3). Catalysed by aconitate hydratase 2 / 2-methylisocitrate dehydratase: KMW28_26550.
3. Isocitrate => 2-Oxoglutarate. Isocitrate + NADP+ <=> Oxalosuccinate + NADPH + H+ (R01899, EC 1.1.1.42). Catalysed by isocitrate dehydrogenase: KMW28_15415. Then: Oxalosuccinate <=> 2-Oxoglutarate + CO2 (R00268, EC 1.1.1.42). Catalysed by isocitrate dehydrogenase: KMW28_15415. Alternatively: Isocitrate + NADP+ <=> 2-Oxoglutarate + CO2 + NADPH + H+ (R00267, EC 1.1.1.42). Catalysed by isocitrate dehydrogenase: KMW28_15415.
4. 2-Oxoglutarate + Enzyme N6-(lipoyl)lysine => [Dihydrolipoyllysine-residue succinyltransferase] S-succinyldihydrolipoyllysine. 2-Oxoglutarate + Thiamin diphosphate <=> 3-Carboxy-1-hydroxypropyl-ThPP + CO2 (R00621, EC 1.2.4.2). Catalysed by 2-oxoglutarate dehydrogenase E1 component: KMW28_08980. Then: 3-Carboxy-1-hydroxypropyl-ThPP + Enzyme N6-(lipoyl)lysine <=> [Dihydrolipoyllysine-residue succinyltransferase] S-succinyldihydrolipoyllysine + Thiamin diphosphate (R03316, EC 1.2.4.2). Catalysed by 2-oxoglutarate dehydrogenase E1 component: KMW28_08980. Alternatively: 2-Oxoglutarate + Enzyme N6-(lipoyl)lysine <=> [Dihydrolipoyllysine-residue succinyltransferase] S-succinyldihydrolipoyllysine + CO2 (R01700, EC 1.2.4.2). Catalysed by 2-oxoglutarate dehydrogenase E1 component: KMW28_08980.
5. [Dihydrolipoyllysine-residue succinyltransferase] S-succinyldihydrolipoyllysine => Succinyl-CoA + Enzyme N6-(dihydrolipoyl)lysine. Succinyl-CoA + Enzyme N6-(dihydrolipoyl)lysine <=> CoA + [Dihydrolipoyllysine-residue succinyltransferase] S-succinyldihydrolipoyllysine (R02570, EC 2.3.1.61). Catalysed by 2-oxoglutarate dehydrogenase E2 component (dihydrolipoamide succinyltransferase): KMW28_03185, odhB (KMW28_08990).
6. Enzyme N6-(dihydrolipoyl)lysine => Enzyme N6-(lipoyl)lysine. Enzyme N6-(dihydrolipoyl)lysine + NAD+ <=> Enzyme N6-(lipoyl)lysine + NADH + H+ (R07618, EC 1.8.1.4). Catalysed by dihydrolipoyl dehydrogenase: lpdA (KMW28_08995), lpdA (KMW28_19370).
7. Succinyl-CoA <=> Succinate. ATP + Succinate + CoA <=> ADP + Orthophosphate + Succinyl-CoA (R00405, EC 6.2.1.5). Catalysed by succinyl-CoA synthetase alpha subunit: sucD (KMW28_04180); succinyl-CoA synthetase beta subunit: sucC (KMW28_10460).
8. Succinate <=> Fumarate. Quinone + Succinate <=> Hydroquinone + Fumarate (R02164, EC 1.3.5.1). Catalysed by succinate dehydrogenase flavoprotein subunit: KMW28_14965; succinate dehydrogenase iron-sulfur subunit: KMW28_14960; succinate dehydrogenase cytochrome b subunit: KMW28_14970.
9. Fumarate <=> (S)-Malate. (S)-Malate <=> Fumarate + H2O (R01082, EC 4.2.1.2). Catalysed by fumarate hydratase, class I: KMW28_00840.
10. (S)-Malate <=> Oxaloacetate. (S)-Malate + NAD+ <=> Oxaloacetate + NADH + H+ (R00342, EC 1.1.1.37). Catalysed by malate dehydrogenase: mdh (KMW28_10410).

## Pentose phosphate pathway, non-oxidative phase, fructose-6P => ribose-5P (module M00007, complete in this genome)
1. D-Fructose 6-phosphate + D-Glyceraldehyde 3-phosphate <=> D-Erythrose 4-phosphate + D-Xylulose 5-phosphate (R01067, EC 2.2.1.1). Catalysed by transketolase: KMW28_07040, KMW28_11395, KMW28_19020.
2. D-Erythrose 4-phosphate + D-Fructose 6-phosphate <=> Sedoheptulose 7-phosphate + D-Glyceraldehyde 3-phosphate. Sedoheptulose 7-phosphate + D-Glyceraldehyde 3-phosphate <=> D-Erythrose 4-phosphate + D-Fructose 6-phosphate (R08575, EC 2.2.1.2). Catalysed by transaldolase: fsa (KMW28_10420), KMW28_16665, fsa (KMW28_19025).
3. Sedoheptulose 7-phosphate + D-Glyceraldehyde 3-phosphate <=> D-Ribose 5-phosphate + D-Xylulose 5-phosphate (R01641, EC 2.2.1.1). Catalysed by transketolase: KMW28_07040, KMW28_11395, KMW28_19020.
4. D-Xylulose 5-phosphate <=> D-Ribulose 5-phosphate. D-Ribulose 5-phosphate <=> D-Xylulose 5-phosphate (R01529, EC 5.1.3.1). Catalysed by ribulose-phosphate 3-epimerase: KMW28_09705.
5. D-Ribulose 5-phosphate <=> D-Ribose 5-phosphate. D-Ribose 5-phosphate <=> D-Ribulose 5-phosphate (R01056, EC 5.3.1.6). Catalysed by ribose 5-phosphate isomerase B: rpiB (KMW28_18055).

## Glyoxylate cycle (module M00012, complete in this genome)
1. Acetyl-CoA + Oxaloacetate <=> Citrate. Reaction R00351 (KMW28_10450), as in step 1 of module M00009.
2. Citrate => cis-Aconitate. Reaction R01325 (KMW28_26550), as in step 2 of module M00009.
3. cis-Aconitate => Isocitrate. Reaction R01900 (KMW28_26550), as in step 2 of module M00009.
4. Isocitrate => Glyoxylate. Isocitrate <=> Succinate + Glyoxylate (R00479, EC 4.1.3.1). Catalysed by isocitrate/methylisocitrate lyase: aceA (KMW28_09515).
5. Acetyl-CoA + Glyoxylate <=> (S)-Malate. (S)-Malate + CoA <=> Acetyl-CoA + H2O + Glyoxylate (R00472, EC 2.3.3.9). Catalysed by malate synthase: aceB (KMW28_09520).
6. (S)-Malate <=> Oxaloacetate. Reaction R00342 (mdh), as in step 10 of module M00009.

## Glycine cleavage system (module M00621, complete in this genome)
1. Glycine + Lipoylprotein <=> [Protein]-S8-aminomethyldihydrolipoyllysine + CO2 (R03425, EC 1.4.4.2). Catalysed by glycine cleavage system P protein (glycine dehydrogenase): gcvP (KMW28_15855).
2. [Protein]-S8-aminomethyldihydrolipoyllysine + Tetrahydrofolate <=> Dihydrolipoylprotein + 5,10-Methylenetetrahydrofolate + Ammonia (R04125, EC 2.1.2.10). Catalysed by glycine cleavage system T protein (aminomethyltransferase): gcvT (KMW28_09560).
3. Dihydrolipoylprotein => Lipoylprotein. Dihydrolipoylprotein + NAD+ <=> Lipoylprotein + NADH + H+ (R03815, EC 1.8.1.4). Catalysed by dihydrolipoyl dehydrogenase: lpdA.
4. From the substrate of step 2: Glycine + Tetrahydrofolate => Ammonia + 5,10-Methylenetetrahydrofolate. Glycine + Tetrahydrofolate + NAD+ <=> 5,10-Methylenetetrahydrofolate + Ammonia + CO2 + NADH + H+ (R01221, EC 1.4.1.27). Catalysed by glycine cleavage system P protein (glycine dehydrogenase): gcvP; dihydrolipoyl dehydrogenase: lpdA; glycine cleavage system T protein (aminomethyltransferase): gcvT; glycine cleavage system H protein: gcvH (KMW28_19745).

## Pyruvate oxidation, pyruvate => acetyl-CoA (module M00307, complete in this genome)
1. Pyruvate + Thiamin diphosphate => 2-(alpha-Hydroxyethyl)thiamine diphosphate. Pyruvate + Thiamin diphosphate <=> 2-(alpha-Hydroxyethyl)thiamine diphosphate + CO2 (R00014, EC 1.2.4.1). Catalysed by pyruvate dehydrogenase E1 component subunit alpha: pdhA (KMW28_20235); pyruvate dehydrogenase E1 component subunit beta: KMW28_17695.
2. 2-(alpha-Hydroxyethyl)thiamine diphosphate + Enzyme N6-(lipoyl)lysine <=> [Dihydrolipoyllysine-residue acetyltransferase] S-acetyldihydrolipoyllysine + Thiamin diphosphate (R03270, EC 1.2.4.1). Catalysed by pyruvate dehydrogenase E1 component subunit alpha: pdhA; pyruvate dehydrogenase E1 component subunit beta: KMW28_17695.
3. [Dihydrolipoyllysine-residue acetyltransferase] S-acetyldihydrolipoyllysine => Acetyl-CoA + Enzyme N6-(dihydrolipoyl)lysine. Acetyl-CoA + Enzyme N6-(dihydrolipoyl)lysine <=> CoA + [Dihydrolipoyllysine-residue acetyltransferase] S-acetyldihydrolipoyllysine (R02569, EC 2.3.1.12). Catalysed by pyruvate dehydrogenase E2 component (dihydrolipoyllysine-residue acetyltransferase): KMW28_15565.
- Alternative to steps 1-3: Pyruvate => Acetyl-CoA. Pyruvate + CoA + NAD+ <=> Acetyl-CoA + CO2 + NADH + H+ (R00209, EC 1.2.1.104). Catalysed by pyruvate dehydrogenase E1 component subunit alpha: pdhA; pyruvate dehydrogenase E1 component subunit beta: KMW28_17695; dihydrolipoyl dehydrogenase: lpdA; pyruvate dehydrogenase E2 component (dihydrolipoyllysine-residue acetyltransferase): KMW28_15565. Alternatively: 2 Reduced ferredoxin + Acetyl-CoA + CO2 + 2 H+ <=> 2 Oxidized ferredoxin + Pyruvate + CoA (R01196, EC 1.2.7.1). Catalysed by pyruvate-ferredoxin/flavodoxin oxidoreductase: KMW28_26620. Alternatively: Pyruvate + CoA + Oxidized flavodoxin <=> Acetyl-CoA + CO2 + Reduced flavodoxin (R10866, EC 1.2.8.1). Catalysed by pyruvate-ferredoxin/flavodoxin oxidoreductase: KMW28_26620.
4. Enzyme N6-(dihydrolipoyl)lysine => Enzyme N6-(lipoyl)lysine. Reaction R07618 (lpdA), as in step 6 of module M00009.

## Cysteine biosynthesis, serine => cysteine (module M00021, complete in this genome)
1. L-Serine => O-Acetyl-L-serine. L-Serine + Acetyl-CoA <=> O-Acetyl-L-serine + CoA (R00586, EC 2.3.1.30). Catalysed by serine O-acetyltransferase: KMW28_06275.
2. O-Acetyl-L-serine + Hydrogen sulfide => L-Cysteine. O-Acetyl-L-serine + Hydrogen sulfide <=> L-Cysteine + Acetate (R00897, EC 2.5.1.47). Catalysed by cysteine synthase: cysK (KMW28_20105).

## Phosphate acetyltransferase-acetate kinase pathway, acetyl-CoA => acetate (module M00579, complete in this genome)
1. Acetyl-CoA <=> Acetyl phosphate. Acetyl-CoA + Orthophosphate <=> CoA + Acetyl phosphate (R00230, EC 2.3.1.8). Catalysed by phosphate acetyltransferase: pta (KMW28_09785).
2. Acetyl phosphate <=> Acetate. ATP + Acetate <=> ADP + Acetyl phosphate (R00315, EC 2.7.2.1). Catalysed by acetate kinase: KMW28_09410, KMW28_09780.

## Reductive pentose phosphate cycle (Calvin cycle) (module M00165, partly present)
1. CO2 + D-Ribulose 1,5-bisphosphate => 3-Phospho-D-glycerate. Reaction R00024. No gene is listed for this step.
2. 3-Phospho-D-glycerate <=> 3-Phospho-D-glyceroyl phosphate. Reaction R01512 (KMW28_05310), as in step 7 of module M00001.
3. 3-Phospho-D-glyceroyl phosphate <=> D-Glyceraldehyde 3-phosphate. Reaction R01061 (gap), as in step 6 of module M00001.
4. D-Glyceraldehyde 3-phosphate <=> Glycerone phosphate. Reaction R01015 (tpiA), as in step 5 of module M00001.
5. D-Glyceraldehyde 3-phosphate + Glycerone phosphate <=> D-Fructose 1,6-bisphosphate. Reaction R01068 (fbaA), as in step 4 of module M00001.
6. D-Fructose 1,6-bisphosphate => D-Fructose 6-phosphate. D-Fructose 1,6-bisphosphate + H2O <=> D-Fructose 6-phosphate + Orthophosphate (R00762, EC 3.1.3.11). Catalysed by fructose-1,6-bisphosphatase I: fbp (KMW28_14330).
7. D-Fructose 6-phosphate + D-Glyceraldehyde 3-phosphate <=> D-Erythrose 4-phosphate + D-Xylulose 5-phosphate. Reaction R01067 (KMW28_07040, KMW28_11395, KMW28_19020), as in step 1 of module M00007.
8. D-Erythrose 4-phosphate + Glycerone phosphate => Sedoheptulose 1,7-bisphosphate. Sedoheptulose 1,7-bisphosphate <=> Glycerone phosphate + D-Erythrose 4-phosphate (R01829, EC 4.1.2.13). Catalysed by fructose-bisphosphate aldolase, class II: fbaA.
9. From the product of step 7: D-Erythrose 4-phosphate + D-Fructose 6-phosphate <=> Sedoheptulose 7-phosphate + D-Glyceraldehyde 3-phosphate. Reaction R08575 (fsa, KMW28_16665), as in step 2 of module M00007.
10. From the product of step 8: Sedoheptulose 1,7-bisphosphate => Sedoheptulose 7-phosphate. Reaction R01845. No gene is listed for this step.
11. Sedoheptulose 7-phosphate + D-Glyceraldehyde 3-phosphate <=> D-Ribose 5-phosphate + D-Xylulose 5-phosphate. Reaction R01641 (KMW28_07040, KMW28_11395, KMW28_19020), as in step 3 of module M00007.
12. D-Ribose 5-phosphate <=> D-Ribulose 5-phosphate. Reaction R01056 (rpiB), as in step 5 of module M00007.
13. From the product of step 11: D-Xylulose 5-phosphate <=> D-Ribulose 5-phosphate. Reaction R01529 (KMW28_09705), as in step 4 of module M00007.
14. D-Ribulose 5-phosphate => D-Ribulose 1,5-bisphosphate. Reaction R01523. No gene is listed for this step.

## Reductive citrate cycle (Arnon-Buchanan cycle) (module M00173, partly present)
1. Acetyl-CoA <=> Pyruvate. Reaction R01196 (KMW28_26620), as in the alternative to steps 1-3 of module M00307. Alternatively: Reaction R10866 (KMW28_26620), as in the alternative to steps 1-3 of module M00307.
2. Pyruvate => Phosphoenolpyruvate. Reaction R00199 or R00206. No gene is listed for this step.
3. Phosphoenolpyruvate => Oxaloacetate. Orthophosphate + Oxaloacetate <=> H2O + Phosphoenolpyruvate + CO2 (R00345, EC 4.1.1.31). Catalysed by phosphoenolpyruvate carboxylase: KMW28_05705.
- Alternative to steps 2-3: Pyruvate => Oxaloacetate. ATP + Pyruvate + HCO3- <=> ADP + Orthophosphate + Oxaloacetate (R00344, EC 6.4.1.1). Catalysed by pyruvate carboxylase subunit A: accC (KMW28_15500); pyruvate carboxylase subunit B: KMW28_10490, KMW28_18110.
4. Oxaloacetate <=> (S)-Malate. Reaction R00342 (mdh), as in step 10 of module M00009.
5. (S)-Malate <=> Fumarate. Reaction R01082 (KMW28_00840), as in step 9 of module M00009.
6. Fumarate <=> Succinate. Reaction R02164 (KMW28_14965, KMW28_14960, KMW28_14970), as in step 8 of module M00009.
7. Succinate <=> Succinyl-CoA. Reaction R00405 (sucD, sucC), as in step 7 of module M00009.
8. Succinyl-CoA <=> 2-Oxoglutarate. Reaction R01197. No gene is listed for this step.
9. 2-Oxoglutarate <=> Isocitrate. Reaction R00267 (KMW28_15415), as in step 3 of module M00009.
10. Isocitrate => cis-Aconitate. Reaction R01900 (KMW28_26550), as in step 2 of module M00009.
11. cis-Aconitate => Citrate. Reaction R01325 (KMW28_26550), as in step 2 of module M00009.
12. Citrate => (3S)-Citryl-CoA. Reaction R01322. No gene is listed for this step.
13. (3S)-Citryl-CoA => Oxaloacetate + Acetyl-CoA. Reaction R00354. No gene is listed for this step.

## Semi-phosphorylative Entner-Doudoroff pathway, gluconate => glycerate-3P (module M00308, partly present)
1. D-Gluconic acid => 2-Dehydro-3-deoxy-D-gluconate. Reaction R01538. No gene is listed for this step.
2. 2-Dehydro-3-deoxy-D-gluconate => 2-Dehydro-3-deoxy-6-phospho-D-gluconate. ATP + 2-Dehydro-3-deoxy-D-gluconate <=> ADP + 2-Dehydro-3-deoxy-6-phospho-D-gluconate (R01541, EC 2.7.1.45). Catalysed by 2-dehydro-3-deoxygluconokinase: KMW28_03480, KMW28_19320, KMW28_23345.
3. 2-Dehydro-3-deoxy-6-phospho-D-gluconate <=> D-Glyceraldehyde 3-phosphate + Pyruvate (R05605, EC 4.1.2.14). Catalysed by 2-dehydro-3-deoxyphosphogluconate aldolase / (4S)-4-hydroxy-2-oxoglutarate aldolase: KMW28_03485, KMW28_19305, KMW28_21360, KMW28_23350, KMW28_27695.
4. D-Glyceraldehyde 3-phosphate <=> 3-Phospho-D-glyceroyl phosphate. Reaction R01061 (gap), as in step 6 of module M00001.
5. 3-Phospho-D-glyceroyl phosphate <=> 3-Phospho-D-glycerate. Reaction R01512 (KMW28_05310), as in step 7 of module M00001.

## Propanoyl-CoA metabolism, propanoyl-CoA => succinyl-CoA (module M00741, partly present)
1. Propanoyl-CoA => (S)-Methylmalonyl-CoA. ATP + Propanoyl-CoA + HCO3- <=> ADP + Orthophosphate + (S)-Methylmalonyl-CoA (R01859, EC 6.4.1.3). Catalysed by propionyl-CoA carboxylase beta subunit: KMW28_14270.
2. (S)-Methylmalonyl-CoA => (R)-Methylmalonyl-CoA. (R)-Methylmalonyl-CoA <=> (S)-Methylmalonyl-CoA (R02765, EC 5.1.99.1). Catalysed by methylmalonyl-CoA/ethylmalonyl-CoA epimerase: mce (KMW28_11510).
3. (R)-Methylmalonyl-CoA <=> Succinyl-CoA (R00833, EC 5.4.99.2). Catalysed by methylmalonyl-CoA mutase: scpA (KMW28_11480), KMW28_11485.

## Serine biosynthesis, glycerate-3P => serine (module M00020, partly present)
1. 3-Phospho-D-glycerate => 3-Phosphonooxypyruvate. 3-Phospho-D-glycerate + NAD+ <=> 3-Phosphonooxypyruvate + NADH + H+ (R01513, EC 1.1.1.95). Catalysed by D-3-phosphoglycerate dehydrogenase / 2-oxoglutarate reductase: KMW28_02900, serA (KMW28_07830).
2. 3-Phosphonooxypyruvate => O-Phospho-L-serine. O-Phospho-L-serine + 2-Oxoglutarate <=> 3-Phosphonooxypyruvate + L-Glutamate (R04173, EC 2.6.1.52). Catalysed by phosphoserine aminotransferase: KMW28_08770.
3. O-Phospho-L-serine => L-Serine. Reaction R00582. No gene is listed for this step.

## Further reactions
- Acetyl-CoA => Malonyl-CoA. ATP + Acetyl-CoA + HCO3- <=> ADP + Orthophosphate + Malonyl-CoA (R00742, EC 6.4.1.2). Catalysed by acetyl-CoA carboxylase, biotin carboxylase subunit: accC (KMW28_10755); acetyl-CoA carboxylase carboxyl transferase subunit alpha: KMW28_03120; acetyl-CoA carboxylase carboxyl transferase subunit beta: KMW28_16020; acetyl-CoA carboxylase biotin carboxyl carrier protein: accB (KMW28_10760).
- Crotonoyl-CoA <=> (S)-3-Hydroxybutanoyl-CoA. (S)-3-Hydroxybutanoyl-CoA <=> Crotonoyl-CoA + H2O (R03026, EC 4.2.1.150). Catalysed by short-chain-enoyl-CoA hydratase: KMW28_10330.
- (S)-3-Hydroxybutanoyl-CoA <=> Acetoacetyl-CoA. (S)-3-Hydroxybutanoyl-CoA + NAD+ <=> Acetoacetyl-CoA + NADH + H+ (R01975, EC 1.1.1.35). Catalysed by 3-hydroxyacyl-CoA dehydrogenase: KMW28_02015.
- Acetoacetyl-CoA <=> Acetyl-CoA. 2 Acetyl-CoA <=> CoA + Acetoacetyl-CoA (R00238, EC 2.3.1.9). Catalysed by acetyl-CoA C-acetyltransferase: KMW28_08375.
- (2S)-Ethylmalonyl-CoA <=> (2R)-Ethylmalonyl-CoA (R09979, EC 5.1.99.1). Catalysed by methylmalonyl-CoA/ethylmalonyl-CoA epimerase: mce.
- Glycine => L-Serine. 5,10-Methylenetetrahydrofolate + Glycine + H2O <=> Tetrahydrofolate + L-Serine (R00945, EC 2.1.2.1). Catalysed by glycine hydroxymethyltransferase: KMW28_20280.
- D-Glucono-1,5-lactone 6-phosphate => 6-Phospho-D-gluconate. D-Glucono-1,5-lactone 6-phosphate + H2O <=> 6-Phospho-D-gluconate (R02035, EC 3.1.1.31). Catalysed by 6-phosphogluconolactonase: KMW28_04410, KMW28_06220.
- Coenzyme M 7-mercaptoheptanoylthreonine-phosphate heterodisulfide => Coenzyme B + Coenzyme M. Coenzyme M 7-mercaptoheptanoylthreonine-phosphate heterodisulfide + Dihydromethanophenazine <=> Coenzyme B + Coenzyme M + Methanophenazine (R04540, EC 1.8.98.1). Catalysed by heterodisulfide reductase subunit D: KMW28_09060.
- Acetate => Acetyl-CoA. ATP + Acetate + CoA <=> AMP + Diphosphate + Acetyl-CoA (R00235, EC 6.2.1.1). Catalysed by acetyl-CoA synthetase: acs (KMW28_08960).
- Formate + Tetrahydrofolate => 10-Formyltetrahydrofolate. Tetrahydrofolate + Formate + ATP <=> ADP + Orthophosphate + 10-Formyltetrahydrofolate (R00943, EC 6.3.4.3). Catalysed by formate--tetrahydrofolate ligase: KMW28_16830.
- 10-Formyltetrahydrofolate => 5,10-Methenyltetrahydrofolate. 5,10-Methenyltetrahydrofolate + H2O <=> 10-Formyltetrahydrofolate + H+ (R01655, EC 3.5.4.9). Catalysed by methylenetetrahydrofolate dehydrogenase (NADP+) / methenyltetrahydrofolate cyclohydrolase: folD (KMW28_10975).
- 5,10-Methenyltetrahydrofolate => 5,10-Methylenetetrahydrofolate. 5,10-Methylenetetrahydrofolate + NADP+ <=> 5,10-Methenyltetrahydrofolate + NADPH (R01220, EC 1.5.1.5). Catalysed by methylenetetrahydrofolate dehydrogenase (NADP+) / methenyltetrahydrofolate cyclohydrolase: folD.
- 5,10-Methylenetetrahydrofolate => 5-Methyltetrahydrofolate. 5-Methyltetrahydrofolate + NAD+ <=> 5,10-Methylenetetrahydrofolate + NADH + H+ (R07168, EC 1.5.1.54). Catalysed by methylenetetrahydrofolate reductase (NADH): metF (KMW28_16675).
- Propanoyl-CoA => Propenoyl-CoA. Electron-transferring flavoprotein + Propanoyl-CoA <=> Reduced electron-transferring flavoprotein + Propenoyl-CoA (R04432, EC 1.3.8.1). Catalysed by butyryl-CoA dehydrogenase: KMW28_02465.
- Oxaloacetate => Phosphoenolpyruvate. ATP + Oxaloacetate <=> ADP + Phosphoenolpyruvate + CO2 (R00341, EC 4.1.1.49). Catalysed by phosphoenolpyruvate carboxykinase (ATP): pckA (KMW28_14645).
- (S)-Malate <=> Pyruvate + CO2. (S)-Malate + NADP+ <=> Pyruvate + CO2 + NADPH + H+ (R00216, EC 1.1.1.40). Catalysed by malate dehydrogenase (oxaloacetate-decarboxylating)(NADP+): KMW28_06890, maeA (KMW28_15365).
- D-Ribose 5-phosphate <=> 5-Phospho-alpha-D-ribose 1-diphosphate. ATP + D-Ribose 5-phosphate <=> AMP + 5-Phospho-alpha-D-ribose 1-diphosphate (R01049, EC 2.7.6.1). Catalysed by ribose-phosphate pyrophosphokinase: KMW28_00710.
- 2-Oxoglutarate <=> L-Glutamate. L-Glutamate + NADP+ + H2O <=> 2-Oxoglutarate + Ammonia + NADPH + H+ (R00248, EC 1.4.1.3). Catalysed by glutamate dehydrogenase (NAD(P)+): KMW28_04110.
- (Z)-But-2-ene-1,2,3-tricarboxylate <=> (2S,3R)-3-Hydroxybutane-1,2,3-tricarboxylate. (2S,3R)-3-Hydroxybutane-1,2,3-tricarboxylate <=> (Z)-But-2-ene-1,2,3-tricarboxylate + H2O (R04425, EC 4.2.1.99). Catalysed by aconitate hydratase 2 / 2-methylisocitrate dehydratase: KMW28_26550.
- Crotonoyl-CoA => Butanoyl-CoA. Butanoyl-CoA + NAD+ <=> Crotonoyl-CoA + NADH + H+ (R01171, EC 1.3.1.44). Catalysed by enoyl-[acyl-carrier protein] reductase / trans-2-enoyl-CoA reductase (NAD+): fabV (KMW28_17110).
- Butanoyl-CoA => Crotonoyl-CoA. Butanoyl-CoA + FAD <=> FADH2 + Crotonoyl-CoA (R01175, EC 1.3.8.1). Catalysed by butyryl-CoA dehydrogenase: KMW28_02465.
- (S)-3-Hydroxybutanoyl-CoA <=> Acetoacetyl-CoA. (S)-3-Hydroxybutanoyl-CoA + NADP+ <=> Acetoacetyl-CoA + NADPH + H+ (R01976, EC 1.1.1.157). Catalysed by 3-hydroxybutyryl-CoA dehydrogenase: KMW28_12305.
- 2-Oxoglutarate => Succinyl-CoA. 2-Oxoglutarate + CoA + NAD+ <=> Succinyl-CoA + CO2 + NADH + H+ (R08549, EC 1.2.1.105). Catalysed by 2-oxoglutarate dehydrogenase E1 component: KMW28_08980; dihydrolipoyl dehydrogenase: lpdA; 2-oxoglutarate dehydrogenase E2 component (dihydrolipoamide succinyltransferase): KMW28_03185, odhB.
- alpha-D-Glucose 6-phosphate <=> beta-D-Fructose 6-phosphate (R02740, EC 5.3.1.9). Catalysed by glucose-6-phosphate isomerase: pgi; glucose-6-phosphate isomerase, archaeal: KMW28_20670, KMW28_20685.
- L-Serine => Ammonia + Pyruvate. L-Serine <=> Pyruvate + Ammonia (R00220, EC 4.3.1.17, 4.3.1.19). Catalysed by L-serine dehydratase: sdaAB (KMW28_10740), sdaAA (KMW28_18395); threonine dehydratase: ilvA (KMW28_15770).

## Modules complete in this genome
- Cysteine biosynthesis, serine => cysteine (M00021)
- Citrate cycle, first carbon oxidation, oxaloacetate => 2-oxoglutarate (M00010)
- Citrate cycle, second carbon oxidation, 2-oxoglutarate => oxaloacetate (M00011)
- Glyoxylate cycle (M00012)
- Glycolysis, core module involving three-carbon compounds (M00002)
- PRPP biosynthesis, ribose-5P => PRPP (M00005)
- Glycolysis (Embden-Meyerhof pathway), glucose => pyruvate (M00001)
- Pentose phosphate pathway, non-oxidative phase, fructose-6P => ribose-5P (M00007)
- Citrate cycle (TCA cycle, Krebs cycle) (M00009)
- Glycine cleavage system (M00621)
- Phosphate acetyltransferase-acetate kinase pathway, acetyl-CoA => acetate (M00579)
- CAM (Crassulacean acid metabolism), dark (M00168)
- Pyruvate oxidation, pyruvate => acetyl-CoA (M00307)
